Glutathione metabolism in Limosilactobacillus coleohominis DSM 14060
Subsystem of Lactobacillus coleohominis DSM 14060 (Tjmoutinho/Lactobacillus), a genome-scale metabolic model of Limosilactobacillus coleohominis DSM 14060. It holds 4 reactions and 10 genes.
The model file names no subsystems; reactions are grouped by the subsystem or pathway that their identifiers have in BiGG, VMH, KEGG or MetaCyc, so a group may be only a fragment of its pathway.

1. L-cysteinylglycine dipeptidase, EC 3.4.11.1, 3.4.11.2, 3.4.11.23
   H2O + Cys-Gly ⇌ Glycine + L-Cysteine  (cytosol)
   Genes: 887896_._3_._peg_._1986 or 887896_._3_._peg_._291

2. L-Glutamate:L-cysteine gamma-ligase (ADP-forming), EC 6.3.2.2
   ATP + L-Glutamate + L-Cysteine → ADP + Phosphate + H+ + gamma-Glutamylcysteine  (cytosol)
   Genes: 887896_._3_._peg_._1361 or 887896_._3_._peg_._2498 or 887896_._3_._peg_._2548 or 887896_._3_._peg_._311

3. glutathione gamma-glutamylaminopeptidase, EC 2.3.2.2, 3.4.19.13
   L-Glutamate + Cys-Gly → H2O + GSH  (cytosol)

4. Thiosulfate:thiol sulfurtransferase, EC 2.8.1.3
   2 GSH + H2S2O3 ⇌ H+ + Sulfite + Oxidized glutathione + H2S  (cytosol)
   Genes: 887896_._3_._peg_._1823 or 887896_._3_._peg_._2560 or 887896_._3_._peg_._2561 or 887896_._3_._peg_._2744